One subsystem of Lactobacillus jensenii 208-1 (Tjmoutinho/Lactobacillus), a genome-scale metabolic model of Lactobacillus jensenii: 6 reactions and 9 genes.
The model file names no subsystems; reactions are grouped by the subsystem or pathway that their identifiers have in BiGG, VMH, KEGG or MetaCyc, so a group may be only a fragment of its pathway.

reaction | equation | compartment | EC | gene rule | PMID
ATP:thiamine diphosphotransferase | ATP + Thiamin <=> AMP + TPP + H+ | cytosol | 2.7.6.2 | 596326_._3_._peg_._1580 or 596326_._3_._peg_._2145 | -
ATP:thiamin-phosphate phosphotransferase | ATP + H+ + Thiamine phosphate <=> ADP + TPP | cytosol | 2.7.4.16 | 596326_._3_._peg_._1330 or 596326_._3_._peg_._2798 | -
Thiamin hydrolase | H2O + Thiamin => H+ + Toxopyrimidine + 4-Methyl-5--2-hydroxyethyl-thiazole | cytosol | 3.5.99.2 | 596326_._3_._peg_._1642 or 596326_._3_._peg_._596 | -
ATP:4-amino-5-hydroxymethyl-2-methylpyrimidine 5-phosphotransferase | ATP + Toxopyrimidine <=> ADP + H+ + 4-Amino-5-phosphomethyl-2-methylpyrimidine | cytosol | 2.7.1.49 | 596326_._3_._peg_._1406 or 596326_._3_._peg_._2483 | -
ATP:4-amino-2-methyl-5-phosphomethylpyrimidine phosphotransferase | ATP + H+ + 4-Amino-5-phosphomethyl-2-methylpyrimidine <=> ADP + 4-Amino-2-methyl-5-diphosphomethylpyrimidine | cytosol | 2.7.4.7 | 596326_._3_._peg_._1406 or 596326_._3_._peg_._2483 | -
1-Deoxy-D-xylulose-5-phosphate pyruvate-lyase (carboxylating) | Pyruvate + H+ + Glyceraldehyde3-phosphate => CO2 + 1-deoxy-D-xylulose5-phosphate | cytosol | 2.2.1.7 | 596326_._3_._peg_._2519 | -

Subsystem: Thiamine metabolism